UDP-N-acetyl-D-glucosamine biosynthesis I in an organism or community that the file does not name
Subsystem of CAG-269_sp944387495 (ParkinsonLab/Chicken_microbiome), a genome-scale metabolic model of an organism or community that the file does not name. It holds 5 reactions and 2 genes.

- D-glucose-6-phosphate <=> D-fructose-6-phosphate in the cytosol. D-glucose-6-phosphate aldose-ketose-isomerase (EC 5.3.1.9), encoded by k141_53_2144_876.
- beta-D-Glucose 6-phosphate <=> D-fructose-6-phosphate in the cytosol. beta-D-Glucose 6-phosphate ketol-isomerase (EC 5.3.1.9), encoded by k141_53_2144_876.
- D-Glucosamine1-phosphate <=> D-Glucosamine phosphate in the cytosol. D-Glucosamine 1-phosphate 1,6-phosphomutase (EC 5.4.2.10), encoded by k141_374_4694_6052.
- D-glucose-6-phosphate <=> beta-D-Glucose 6-phosphate in the cytosol. alpha-D-Glucose 6-phosphate ketol-isomerase (EC 5.3.1.9), encoded by k141_53_2144_876.
- 6-O-phosphonato-alpha-D-glucopyranose <=> 6-O-phosphonato-beta-D-fructofuranose in the cytosol. alpha-D-Glucose 6-phosphate ketol-isomerase (EC 5.3.1.9), encoded by k141_53_2144_876.

Genes: k141_53_2144_876, k141_374_4694_6052